376_genome (pavan-kumar-s/community_modelling): NAD salvage pathway II (PNC IV cycle)
Organism: an organism or community that the file does not name
7 reactions and 5 genes.

1. NAD+ phosphohydrolase, EC 3.6.1.23, 3.6.1.9, 3.6.1.19
   H2O + NAD -> 2 H+ + AMP + Nicotinamide ribonucleotide  (cytosol)
   Genes: NODE_1_963375_963800 or NODE_5_261420_261998

2. ATP:nicotinamide-nucleotide adenylyltransferase, EC 2.7.7.18
   ATP + Nicotinamide ribonucleotide <-> NAD + PPi  (cytosol)
   Genes: NODE_7_37146_36625

3. Nicotinamide-D-ribonucleotide amidohydrolase, EC 3.5.1.42
   H2O + Nicotinamide ribonucleotide -> NH3 + Nicotinate ribonucleotide  (cytosol)
   Genes: NODE_4_28662_27436

4. ATP:nicotinamide-nucleotide adenylyltransferase, EC 2.7.7.18
   ATP + Nicotinate ribonucleotide <-> PPi + Deamido-NAD  (cytosol)
   Genes: NODE_7_37146_36625

5. deamido-NAD+:ammonia ligase (AMP-forming), EC 6.3.5.1
   ATP + NH3 + Deamido-NAD -> 2 H+ + NAD + AMP + PPi  (cytosol)
   Genes: NODE_2_138411_140324

6. Deamido-NAD+:L-glutamine amido-ligase (AMP-forming), EC 6.3.5.1
   H2O + ATP + L-Glutamine + Deamido-NAD -> 2 H+ + NAD + L-Glutamate + AMP + PPi  (cytosol)
   Genes: NODE_2_138411_140324

7. Deamino-NAD+ nucleotidohydrolase, EC 3.6.1.23, 3.6.1.9, 3.6.1.19
   H2O + Deamido-NAD -> 2 H+ + AMP + Nicotinate ribonucleotide  (cytosol)
   Genes: NODE_1_963375_963800 or NODE_5_261420_261998

Genes: NODE_1_963375_963800, NODE_5_261420_261998, NODE_7_37146_36625, NODE_2_138411_140324, NODE_4_28662_27436